Stickland Reaction in an organism or community that the file does not name
Subsystem of bin_41 (msysbio/microbetag), a genome-scale metabolic model of an organism or community that the file does not name. It holds 4 reactions and 2 genes.
The model file names no subsystems; reactions are grouped by the subsystem or pathway that their identifiers have in BiGG, VMH, KEGG or MetaCyc, so a group may be only a fragment of its pathway.

reaction | equation | compartment | EC | gene rule | PMID
ILETA2: Branched-chain-amino-acid transaminase | (S)-3-Methyl-2-oxopentanoate + L-Glutamate <=> 2-Oxoglutarate + L-Isoleucine | cytosol | - | SCN18_26_2_15_R1_F_scaffold_63_67506_68426__ | -
ALATA_D: D-alanine transaminase | 2-Oxoglutarate + D-Alanine <=> D-Glutamate + Pyruvate | cytosol | 2.6.1.21 | SCN18_26_2_15_R1_F_scaffold_48_220687_221655__ | -
OIVD2E | (S)-3-Methyl-2-oxopentanoate + CoA + 4 H+ + NAD+ => CO2 + 2-methylbutanoyl-CoA + NADH | cytosol | - | - | -
SR5 | Glycine betaine + Phosphate + Reduced thioredoxin + H+ => Acetyl phosphate + H2O + Trimethylamine + Oxidized thioredoxin | cytosol | - | - | -